A KEGG organism pathway
Organism: Nitratidesulfovibrio vulgaris RCH1 (Prokaryotes > Bacteria > Thermodesulfobacteriota > Nitratidesulfovibrio)
Genes are placed on KEGG's reference pathway by orthology. The organism may not use every step.

[Reactions]
2-Hydroxymuconate <=> gamma-Oxalocrotonate (R03966, EC 5.3.2.6). Catalysed by 4-oxalocrotonate tautomerase: Deval_2240.
2-Hydroxy-5-methyl-cis,cis-muconate <=> 2-Oxo-5-methyl-cis-muconate (R05389, EC 5.3.2.6). Catalysed by 4-oxalocrotonate tautomerase: Deval_2240.
Phenol => 4-Hydroxybenzoate. 4-Hydroxybenzoate <=> Phenol + CO2 (R01238, EC 4.1.1.61). Catalysed by flavin prenyltransferase: Deval_3056.
1-Hydroxymethylnaphthalene => 1-Naphthaldehyde. 1-Hydroxymethylnaphthalene + NAD+ <=> 1-Naphthaldehyde + NADH + H+ (R06917, EC 1.1.1.1). Catalysed by alcohol dehydrogenase: Deval_2226.
(2-Naphthyl)methanol => 2-Naphthaldehyde. (2-Naphthyl)methanol + NAD+ <=> 2-Naphthaldehyde + NADH + H+ (R06927, EC 1.1.1.1). Catalysed by alcohol dehydrogenase: Deval_2226.

Name of this pathway: Degradation of aromatic compounds - Nitratidesulfovibrio vulgaris RCH1
KEGG pathway dvg01220
Class: Pathway map
